One subsystem of NT5026 (franciscozorrilla/melanie_screen_GEMs), a genome-scale metabolic model of an organism or community that the file does not name: 21 reactions and 54 genes.
The model file names no subsystems; reactions are grouped by the subsystem or pathway that their identifiers have in BiGG, VMH, KEGG or MetaCyc, so a group may be only a fragment of its pathway.

1. Alcohol dehydrogenase (ethanol, NADP), EC 1.1.1.1, 1.1.1.184, 1.1.1.2
   Ethanol + NADP+ <-> Acetaldehyde + H+ + NADPH  (cytosol)
   Genes: NZ_CP022464_2_1650

2. Enolase, EC 4.2.1.11
   D-Glycerate 2-phosphate <-> H2O + Phosphoenolpyruvate  (cytosol)
   Genes: NZ_CP022464_2_4045 or NZ_CP022464_2_975

3. Pyruvate kinase, EC 2.7.1.40
   ADP + H+ + Phosphoenolpyruvate -> ATP + Pyruvate  (cytosol)
   Genes: NZ_CP022464_2_1041

4. L-lactate dehydrogenase, EC 1.1.1.27
   L-Lactate + NAD+ <-> H+ + NADH + Pyruvate  (cytosol)
   Genes: NZ_CP022464_2_1384

5. Pyruvate dehydrogenase, EC 2.3.1.12
   CoA + NAD+ + Pyruvate -> Acetyl-CoA + CO2 + NADH  (cytosol)
   Genes: NZ_CP022464_2_2087 or NZ_CP022464_2_3295 or NZ_CP022464_2_5735 or (NZ_CP022464_2_2087 and NZ_CP022464_2_986) or (NZ_CP022464_2_3295 and NZ_CP022464_2_984 and NZ_CP022464_2_985) or (NZ_CP022464_2_984 and NZ_CP022464_2_985 and NZ_CP022464_2_989)

6. Glycine-cleavage complex, EC 1.8.1.4
   NAD+ + Dihydrolipolprotein -> H+ + NADH + Lipoylprotein  (cytosol)
   Genes: NZ_CP022464_2_2087 or NZ_CP022464_2_3295 or NZ_CP022464_2_989 or (NZ_CP022464_2_2084 and NZ_CP022464_2_2085 and NZ_CP022464_2_4710 and NZ_CP022464_2_4968) or (NZ_CP022464_2_2085 and NZ_CP022464_2_4710 and NZ_CP022464_2_4968 and NZ_CP022464_2_5739)

7. Phosphoglycerate mutase, EC 5.4.2.12
   D-Glycerate 2-phosphate <-> 3-Phospho-D-glycerate  (cytosol)
   Genes: NZ_CP022464_2_1334 or NZ_CP022464_2_1616 or NZ_CP022464_2_2022 or NZ_CP022464_2_2115 or NZ_CP022464_2_2476 or NZ_CP022464_2_3057

8. Phosphoglycerate kinase, EC 2.7.2.3
   3-Phospho-D-glycerate + ATP <-> 3-Phospho-D-glyceroyl phosphate + ADP  (cytosol)
   Genes: NZ_CP022464_2_2020 or NZ_CP022464_2_5034

9. Glyceraldehyde-3-phosphate dehydrogenase, EC 1.2.1.59
   Glyceraldehyde 3-phosphate + NAD+ + Phosphate <-> 3-Phospho-D-glyceroyl phosphate + H+ + NADH  (cytosol)
   Genes: NZ_CP022464_2_2019

10. Fructose-bisphosphate aldolase, EC 4.1.2.13
   D-Fructose 1,6-bisphosphate <-> Dihydroxyacetone phosphate + Glyceraldehyde 3-phosphate  (cytosol)
   Genes: NZ_CP022464_2_2390 or NZ_CP022464_2_455 or NZ_CP022464_2_461 or NZ_CP022464_2_5003 or NZ_CP022464_2_5296 or NZ_CP022464_2_5519

11. Triose-phosphate isomerase, EC 5.3.1.1
   Dihydroxyacetone phosphate <-> Glyceraldehyde 3-phosphate  (cytosol)
   Genes: NZ_CP022464_2_2021 or NZ_CP022464_2_5001 or NZ_CP022464_2_5034

12. Fructose-bisphosphatase, EC 3.1.3.11
   D-Fructose 1,6-bisphosphate + H2O -> D-Fructose 6-phosphate + Phosphate  (cytosol)
   Genes: NZ_CP022464_2_3092

13. Phosphofructokinase, EC 2.7.1.11
   ATP + D-Fructose 6-phosphate -> ADP + D-Fructose 1,6-bisphosphate + H+  (cytosol)
   Genes: NZ_CP022464_2_115 or NZ_CP022464_2_2477 or NZ_CP022464_2_3350 or NZ_CP022464_2_4141 or NZ_CP022464_2_5002

14. Glucose-6-phosphate isomerase, EC 5.3.1.9
   D-Glucose 6-phosphate <-> D-Fructose 6-phosphate  (cytosol)
   Genes: NZ_CP022464_2_308

15. Glucose-6-phosphate phosphatase, EC 3.1.3.9
   D-Glucose 6-phosphate + H2O -> D-Glucose + Phosphate  (cytosol)
   Genes: NZ_CP022464_2_4064

16. Hexokinase (D-glucose:ATP), EC 2.7.1.2
   ATP + D-Glucose -> ADP + D-Glucose 6-phosphate + H+  (cytosol)
   Genes: NZ_CP022464_2_4605 or NZ_CP022464_2_5449

17. 1,4-alpha-glucan branching enzyme (glycogen -> bglycogen), EC 2.4.1.18
   Glycogen -> Branching glycogen  (cytosol)
   Genes: NZ_CP022464_2_283 or NZ_CP022464_2_5575

18. Glycogen phosphorylase, EC 2.4.1.1
   Branching glycogen + Phosphate -> D-Glucose 1-phosphate  (cytosol)
   Genes: NZ_CP022464_2_3490 or NZ_CP022464_2_800

19. Glucose-1-phosphate adenylyltransferase, EC 2.7.7.27
   ATP + D-Glucose 1-phosphate + H+ -> ADPglucose + Diphosphate  (cytosol)
   Genes: NZ_CP022464_2_337 or NZ_CP022464_2_338 or NZ_CP022464_2_3635 or NZ_CP022464_2_3636

20. Glycogen synthase (ADPGlc), EC 2.4.1.21
   ADPglucose -> ADP + Glycogen + H+  (cytosol)
   Genes: NZ_CP022464_2_4069 or NZ_CP022464_2_4208

21. Glycogen phosphorylase
   Glycogen + Phosphate -> D-Glucose 1-phosphate  (cytosol)
   Genes: NZ_CP022464_2_3490 or NZ_CP022464_2_5575 or NZ_CP022464_2_800

Genes: NZ_CP022464_2_1650, NZ_CP022464_2_4045, NZ_CP022464_2_975, NZ_CP022464_2_2390, NZ_CP022464_2_455, NZ_CP022464_2_461, NZ_CP022464_2_5003, NZ_CP022464_2_5296, NZ_CP022464_2_5519, NZ_CP022464_2_3092, NZ_CP022464_2_4064, NZ_CP022464_2_2019, NZ_CP022464_2_2087, NZ_CP022464_2_3295, NZ_CP022464_2_989, NZ_CP022464_2_2084, NZ_CP022464_2_2085, NZ_CP022464_2_4710, NZ_CP022464_2_4968, NZ_CP022464_2_5739, NZ_CP022464_2_283, NZ_CP022464_2_5575, NZ_CP022464_2_3490, NZ_CP022464_2_800, NZ_CP022464_2_4069, NZ_CP022464_2_4208, NZ_CP022464_2_337, NZ_CP022464_2_338, NZ_CP022464_2_3635, NZ_CP022464_2_3636, NZ_CP022464_2_4605, NZ_CP022464_2_5449, NZ_CP022464_2_1384, NZ_CP022464_2_5735, NZ_CP022464_2_986, NZ_CP022464_2_984, NZ_CP022464_2_985, NZ_CP022464_2_115, NZ_CP022464_2_2477, NZ_CP022464_2_3350, NZ_CP022464_2_4141, NZ_CP022464_2_5002, NZ_CP022464_2_308, NZ_CP022464_2_2020, NZ_CP022464_2_5034, NZ_CP022464_2_1334, NZ_CP022464_2_1616, NZ_CP022464_2_2022, NZ_CP022464_2_2115, NZ_CP022464_2_2476, NZ_CP022464_2_3057, NZ_CP022464_2_1041, NZ_CP022464_2_2021, NZ_CP022464_2_5001

Subsystem: Glycolysis / Gluconeogenesis